Transport, extracellular in Bacillus pumilus SH B9
Subsystem of EMBL GEMs Bacillus pumilus SH B9, a genome-scale metabolic model of Bacillus pumilus SH B9. It holds 41 reactions and 49 genes.
The model file names no subsystems; reactions are grouped by the subsystem or pathway that their identifiers have in BiGG, VMH, KEGG or MetaCyc, so a group may be only a fragment of its pathway.

1. 4 aminobutyrate reversible transport in via proton symport
   4-Aminobutanoate [extracellular space] + H+ [extracellular space] <=> 4-Aminobutanoate [cytosol] + H+ [cytosol]
   Genes: WP_058015551.1

2. Acetoacetate transport via proton symport
   Acetoacetate [extracellular space] + H+ [extracellular space] <=> Acetoacetate [cytosol] + H+ [cytosol]

3. Acetaldehyde reversible transport
   Acetaldehyde [extracellular space] <=> Acetaldehyde [cytosol]
   Genes: none (spontaneous)

4. L alanine reversible transport via proton symport
   L-Alanine [extracellular space] + H+ [extracellular space] <=> L-Alanine [cytosol] + H+ [cytosol]
   Genes: WP_058015725.1 or WP_061406649.1 or WP_061410096.1 or WP_081106458.1

5. Alanine-Sodium symporter
   L-Alanine [extracellular space] + Sodium [extracellular space] => L-Alanine [cytosol] + Sodium [cytosol]
   Genes: WP_058015725.1

6. L arganine reversible transport via proton symport
   L-Arginine [extracellular space] + H+ [extracellular space] => L-Arginine [cytosol] + H+ [cytosol]
   Genes: WP_058015465.1 or WP_061409598.1 or WP_061409664.1 or WP_081106424.1

7. Benzoate transport (diffusion)
   Benzoate [extracellular space] <=> Benzoate [cytosol]
   Genes: none (spontaneous)

8. Lysine/Cadaverine antiporter
   1,5-Diaminopentane [cytosol] + H+ [extracellular space] + L-Lysine [extracellular space] => H+ [cytosol] + L-Lysine [cytosol] + 1,5-Diaminopentane [extracellular space]

9. Citrate reversible transport via symport
   Citrate [extracellular space] + H+ [extracellular space] => Citrate [cytosol] + H+ [cytosol]
   Genes: WP_058015134.1

10. CO2 transporter via diffusion
   CO2 [extracellular space] <=> CO2 [cytosol]
   Genes: none (spontaneous)

11. Deoxycytidine transport in via proton symport
   Deoxycytidine [extracellular space] + H+ [extracellular space] => Deoxycytidine [cytosol] + H+ [cytosol]
   Genes: WP_058013304.1

12. Deoxyribose transport via ABC system
   ATP [cytosol] + H2O [cytosol] + Deoxyribose [extracellular space] => ADP [cytosol] + H+ [cytosol] + Phosphate [cytosol] + Deoxyribose [cytosol]
   Genes: WP_012011498.1 and WP_058013514.1 and WP_061409802.1 and WP_061409804.1

13. Ethanolamine transport via diffusion  extracellular
   Ethanolamine [extracellular space] <=> Ethanolamine [cytosol]

14. D-glucose transport in via proton symport
   D-Glucose [extracellular space] + H+ [extracellular space] => D-Glucose [cytosol] + H+ [cytosol]
   Genes: WP_058015252.1 or WP_061409916.1

15. Glycolate transport via proton symport, reversible
   Glycolate [extracellular space] + H+ [extracellular space] <=> Glycolate [cytosol] + H+ [cytosol]
   Genes: WP_061406665.1

16. Glycerol transport via channel
   Glycerol [cytosol] <=> Glycerol [extracellular space]
   Genes: WP_061407218.1

17. Glycine reversible transport via proton symport
   Glycine [extracellular space] + H+ [extracellular space] <=> Glycine [cytosol] + H+ [cytosol]
   Genes: WP_058015168.1 or WP_058015725.1 or WP_061406680.1 or WP_061410096.1

18. Guanine reversible transport via proton symport
   Guanine [extracellular space] + H+ [extracellular space] => Guanine [cytosol] + H+ [cytosol]
   Genes: WP_050945706.1 or WP_058015028.1

19. H2O transport via diffusion
   H2O [extracellular space] <=> H2O [cytosol]
   Genes: none (spontaneous)

20. H2St
   Hydrogen sulfide [extracellular space] <=> Hydrogen sulfide [cytosol]
   Genes: none (spontaneous)

21. Hypoxanthine reversible transport via proton symport
   H+ [extracellular space] + Hypoxanthine [extracellular space] => H+ [cytosol] + Hypoxanthine [cytosol]
   Genes: WP_050945706.1 or WP_058015028.1

22. L-idonate transport via proton symport, reversible, EC 3.6.3
   H+ [extracellular space] + L-Idonate [extracellular space] <=> H+ [cytosol] + L-Idonate [cytosol]
   Genes: WP_058013321.1

23. Potassium reversible transport  via proton symport
   H+ [extracellular space] + Potassium [extracellular space] => H+ [cytosol] + Potassium [cytosol]
   Genes: WP_058014403.1 or (WP_012009816.1 and WP_081106439.1)

24. Lactose transport via proton symport
   H+ [extracellular space] + Lactose [extracellular space] <=> H+ [cytosol] + Lactose [cytosol]

25. L lactate reversible transport via proton symport
   H+ [extracellular space] + L-Lactate [extracellular space] <=> H+ [cytosol] + L-Lactate [cytosol]
   Genes: WP_061406665.1

26. L lysine reversible transport via proton symport
   H+ [extracellular space] + L-Lysine [extracellular space] => H+ [cytosol] + L-Lysine [cytosol]
   Genes: WP_061406767.1

27. D mannose transport in via proton symport
   H+ [extracellular space] + D-Mannose [extracellular space] => H+ [cytosol] + D-Mannose [cytosol]
   Genes: WP_058015252.1

28. Sodium proton antiporter  HNA is 11
   Sodium [cytosol] + H+ [extracellular space] => H+ [cytosol] + Sodium [extracellular space]
   Genes: WP_003213369.1 or WP_012011105.1 or WP_034620105.1 or WP_058013794.1 or WP_058013795.1 or WP_058013796.1 or WP_058014284.1 or WP_058014404.1 or WP_061409475.1 or WP_061409610.1

29. Sodium proton antiporter (H:NA is 1.5)
   2 Sodium [cytosol] + 3 H+ [extracellular space] => 3 H+ [cytosol] + 2 Sodium [extracellular space]
   Genes: WP_058013775.1

30. Ammonia reversible transport
   Ammonium [extracellular space] <=> Ammonium [cytosol]
   Genes: WP_061409828.1 (can also be spontaneous)

31. NO transport (diffusion)
   Nitric oxide [extracellular space] <=> Nitric oxide [cytosol]

32. O2 transport  diffusion
   O2 [extracellular space] <=> O2 [cytosol]
   Genes: none (spontaneous)

33. Phosphate reversible transport via symport
   H+ [extracellular space] + Phosphate [extracellular space] <=> H+ [cytosol] + Phosphate [cytosol]
   Genes: WP_058014225.1 or WP_058015469.1

34. Pantothenate reversible transport via proton symport
   H+ [extracellular space] + (R)-Pantothenate [extracellular space] <=> H+ [cytosol] + (R)-Pantothenate [cytosol]
   Genes: WP_058013379.1

35. L proline reversible transport via proton symport
   H+ [extracellular space] + L-Proline [extracellular space] <=> H+ [cytosol] + L-Proline [cytosol]
   Genes: WP_058013583.1 or WP_058015497.1 or WP_061408228.1

36. Putrescine/ornithine antiporter
   Ornithine [cytosol] + Putrescine [extracellular space] <=> Putrescine [cytosol] + Ornithine [extracellular space]
   Genes: WP_058014213.1

37. Spermidine transport out via proton antiport
   Spermidine [cytosol] + H+ [extracellular space] => H+ [cytosol] + Spermidine [extracellular space]
   Genes: WP_061406919.1

38. Succinate transport via proton symport
   H+ [extracellular space] + Succinate [extracellular space] <=> H+ [cytosol] + Succinate [cytosol]
   Genes: WP_058015378.1

39. Thiamine transport in via proton symport
   H+ [extracellular space] + Thiamin [extracellular space] => H+ [cytosol] + Thiamin [cytosol]

40. Urea transport via facilitate diffusion
   Urea [extracellular space] <=> Urea [cytosol]

41. Uridine transport in via proton symport
   H+ [extracellular space] + Uridine [extracellular space] => H+ [cytosol] + Uridine [cytosol]
   Genes: WP_058013304.1

Genes: WP_058015551.1, WP_058015725.1, WP_061406649.1, WP_061410096.1, WP_081106458.1, WP_058015465.1, WP_061409598.1, WP_061409664.1, WP_081106424.1, WP_058015134.1, WP_058013304.1, WP_012011498.1, WP_058013514.1, WP_061409802.1, WP_061409804.1, WP_058015252.1, WP_061409916.1, WP_061406665.1, WP_061407218.1, WP_058015168.1, WP_061406680.1, WP_050945706.1, WP_058015028.1, WP_058013321.1, WP_058014403.1, WP_012009816.1, WP_081106439.1, WP_061406767.1, WP_003213369.1, WP_012011105.1, WP_034620105.1, WP_058013794.1, WP_058013795.1, WP_058013796.1, WP_058014284.1, WP_058014404.1, WP_061409475.1, WP_061409610.1, WP_058013775.1, WP_061409828.1, WP_058014225.1, WP_058015469.1, WP_058013379.1, WP_058013583.1, WP_058015497.1, WP_061408228.1, WP_058014213.1, WP_061406919.1, WP_058015378.1